A KEGG organism pathway
Organism: Brucella suis ZW046 (Prokaryotes > Bacteria > Alphaproteobacteria > Brucella)
Genes are placed on KEGG's reference pathway by orthology. The organism may not use every step.

## Reactions
1D-myo-Inositol 3-phosphate => myo-Inositol. 1D-myo-Inositol 3-phosphate + H2O <=> myo-Inositol + Orthophosphate (R01187, EC 3.1.3.25). Catalysed by myo-inositol-1(or 4)-monophosphatase: IY72_08200, IY72_11670, IY72_09890, IY72_14570.
Inositol 1-phosphate => myo-Inositol. Inositol 1-phosphate + H2O <=> myo-Inositol + Orthophosphate (R01185, EC 3.1.3.25). Catalysed by myo-inositol-1(or 4)-monophosphatase: IY72_08200, IY72_11670, IY72_09890, IY72_14570.
myo-Inositol <=> 2,4,6/3,5-Pentahydroxycyclohexanone. myo-Inositol + NAD+ <=> 2,4,6/3,5-Pentahydroxycyclohexanone + NADH + H+ (R01183, EC 1.1.1.18). Catalysed by myo-inositol 2-dehydrogenase / D-chiro-inositol 1-dehydrogenase: IY72_14540.
2,4,6/3,5-Pentahydroxycyclohexanone <=> 3D-3,5/4-Trihydroxycyclohexane-1,2-dione. 2,4,6/3,5-Pentahydroxycyclohexanone <=> 3D-3,5/4-Trihydroxycyclohexane-1,2-dione + H2O (R02782, EC 4.2.1.44). Catalysed by inosose dehydratase: IY72_14560.
3D-3,5/4-Trihydroxycyclohexane-1,2-dione => 5-Deoxy-D-glucuronate. 3D-3,5/4-Trihydroxycyclohexane-1,2-dione + H2O <=> 5-Deoxy-D-glucuronate (R08603, EC 3.7.1.22). Catalysed by 3D-(3,5/4)-trihydroxycyclohexane-1,2-dione acylhydrolase (decyclizing): IY72_14555.
3-Oxopropanoate => Acetyl-CoA. 3-Oxopropanoate + CoA + NAD+ <=> Acetyl-CoA + CO2 + NADH + H+ (R00705, EC 1.2.1.18, 1.2.1.27). Catalysed by malonate-semialdehyde dehydrogenase (acetylating) / methylmalonate-semialdehyde dehydrogenase: IY72_14395, IY72_08750.
3-Oxopropanoate => Acetyl-CoA. 3-Oxopropanoate + CoA + NADP+ <=> Acetyl-CoA + CO2 + NADPH + H+ (R00706, EC 1.2.1.18). Catalysed by malonate-semialdehyde dehydrogenase (acetylating) / methylmalonate-semialdehyde dehydrogenase: IY72_14395, IY72_08750.
Glycerone phosphate => D-Glyceraldehyde 3-phosphate. D-Glyceraldehyde 3-phosphate <=> Glycerone phosphate (R01015, EC 5.3.1.1). Catalysed by triosephosphate isomerase (TIM): IY72_05395.
myo-Inositol 4-phosphate => myo-Inositol. myo-Inositol 4-phosphate + H2O <=> myo-Inositol + Orthophosphate (R01186, EC 3.1.3.25). Catalysed by myo-inositol-1(or 4)-monophosphatase: IY72_08200, IY72_11670, IY72_09890, IY72_14570.
1D-chiro-Inositol <=> 1-Keto-D-chiro-inositol. 1D-chiro-Inositol + NAD+ <=> 1-Keto-D-chiro-inositol + NADH + H+ (R09951, EC 1.1.1.369). Catalysed by myo-inositol 2-dehydrogenase / D-chiro-inositol 1-dehydrogenase: IY72_14540.

The pathway described above: Inositol phosphate metabolism - Brucella suis ZW046
KEGG pathway bsg00562
Class: Metabolism > Carbohydrate metabolism
